OptFlux repository model yeast_7.6: Starch and sucrose metabolism
Organism: Saccharomyces cerevisiae S288C
4 reactions and 17 genes.
The model file names no subsystems; reactions are grouped by the subsystem or pathway that their identifiers have in BiGG, VMH, KEGG or MetaCyc, so a group may be only a fragment of its pathway.

- UDP-D-glucose [cytoplasm] => (1->3)-beta-D-glucan [cell envelope] + H+ [cytoplasm] + UDP [cytoplasm]. 1,3-beta-glucan synthase, encoded by GSC2 [YGR032W] or FKS1 [YLR342W]. PMID 7649185. KEGG R03118.
- H2O + maltose => 2 D-glucose in the cytoplasm. alpha-glucosidase, encoded by MAL32 [YBR299W] or IMA1 [YGR287C] or MAL12 [YGR292W] or IMA3 [YIL172C] or IMA5 [YJL216C] or IMA4 [YJL221C]. KEGG R01555.
- (1->3)-beta-D-glucan + H2O => D-glucose in the extracellular. exo-1,3-beta-glucan glucohydrase, encoded by EXG2 [YDR261C] or BGL2 [YGR282C] or EXG1 [YLR300W] or DSE4 [YNR067C] or SPR1 [YOR190W]. PMID 8458852. KEGG R00308.
- alpha,alpha-trehalose 6-phosphate + H2O => phosphate + trehalose in the cytoplasm. trehalose-phosphatase, encoded by (TPS1 [YBR126C] and TPS2 [YDR074W] and TSL1 [YML100W]) or (TPS1 [YBR126C] and TPS2 [YDR074W] and TPS3 [YMR261C]). PMID 21623372. KEGG R02778.